One subsystem of 382_genome (pavan-kumar-s/community_modelling), a genome-scale metabolic model of an organism or community that the file does not name: 15 reactions and 2 genes.

reaction | equation | compartment | EC | gene rule | PMID
Palmitoyl-CoA hydrolase | H2O + Palmitoyl-CoA -> H+ + CoA + Palmitate | cytosol | 3.1.2.2 | NODE_1_3811173_3810550 | -
MGDG specific palmitate delta-7 desaturase  [SP:A8J015_CHLRE] | 2 H+ + O2 + strcoa + 2 Ferrocytochrome b5 -> 2 H2O + Oleoyl-CoA + 2 Ferricytochrome b5 | cytosol | 1.14.19.1 | NODE_1_858474_857839 | -
Oleoyl-CoA hydrolase | H2O + Oleoyl-CoA -> H+ + CoA + Oleate | cytosol | 3.1.2.2 | NODE_1_3811173_3810550 | -
decanoyl-CoA hydrolase | H2O + Decanoyl-CoA -> H+ + CoA + Decanoate | cytosol | 3.1.2.2 | NODE_1_3811173_3810550 | -
lauroyl-CoA hydrolase | H2O + Lauroyl-CoA -> H+ + CoA + ddca | cytosol | 3.1.2.2 | NODE_1_3811173_3810550 | -
myristoyl-CoA hydrolase | H2O + Myristoyl-CoA -> H+ + CoA + Myristic acid | cytosol | 3.1.2.2 | NODE_1_3811173_3810550 | -
Stearoyl-CoA hydrolase | H2O + strcoa -> H+ + CoA + ocdca | cytosol | 3.1.2.2 | NODE_1_3811173_3810550 | -
Icosanoyl-CoA hydrolase | H2O + Icosanoyl-CoA -> 2 H+ + CoA + Arachidic acid | cytosol | 3.1.2.2 | NODE_1_3811173_3810550 | -
Linoleoyl-CoA hydrolase | H2O + Linoleoyl-CoA -> 2 H+ + CoA + Linoleate | cytosol | 3.1.2.2 | NODE_1_3811173_3810550 | -
rxn11713 | H2O + alpha-Linolenoyl-CoA -> 2 H+ + CoA + Linolenate | cytosol | 3.1.2.2 | NODE_1_3811173_3810550 | -
rxn11714 | H2O + (5Z,8Z,11Z,14Z,17Z)-Icosapentaenoyl-CoA -> 2 H+ + CoA + Eicosapentaenoic acid | cytosol | 3.1.2.2 | NODE_1_3811173_3810550 | -
rxn11715 | H2O + (4Z,7Z,10Z,13Z,16Z,19Z)-Docosahexaenoyl-CoA -> 2 H+ + CoA + Docosahexaenoic acid | cytosol | 3.1.2.2 | NODE_1_3811173_3810550 | -
rxn11716 | H2O + gamma-Linolenoyl-CoA -> 2 H+ + CoA + Gamolenic acid | cytosol | 3.1.2.2 | NODE_1_3811173_3810550 | -
rxn11717 | H2O + 8,11,14-Icosatrienoyl-CoA -> 2 H+ + CoA + 8,11,14-Icosatrienoate | cytosol | 3.1.2.2 | NODE_1_3811173_3810550 | -
rxn11718 | H2O + Arachidonyl-CoA -> 2 H+ + CoA + Arachidonate | cytosol | 3.1.2.2 | NODE_1_3811173_3810550 | -

Genes: NODE_1_3811173_3810550, NODE_1_858474_857839

Subsystem: oleate biosynthesis II (animals and fungi)